One subsystem of AGORA2 Salmonella enterica subsp enterica serovar Enteritidis str 2010 1237, a genome-scale metabolic model of Salmonella enterica subsp enterica serovar Enteritidis str 2010 1237, version 2.01: 11 reactions and 21 genes.

1. formamidase, EC 3.5.1.49
   Formamide + Water => Formate + Ammonium  (cytosol)

2. Formate Dehydrogenase, EC 1.2.1.2
   Formate + Nicotinamide adenine dinucleotide => Carbon dioxide + Nicotinamide adenine dinucleotide - reduced  (cytosol)
   Genes: YOU_RS0103500 or (YOU_RS0103490 or YOU_RS0103485) or YOU_RS0103495 or (YOU_RS0116885 or YOU_RS0116890) or YOU_RS0116900 or YOU_RS0116895 or YOU_RS0116880
   Rhea 15988; KEGG R00519; MetaNetX MNXR99475

3. Glyoxylate synthase, reversible, EC 2.3.3.9
   Coenzyme A + proton + L-malate <=> Acetyl-CoA + glyoxylate + Water  (cytosol)
   Genes: 1179780.3.1353_44.peg
   MetaNetX MNXR3388

4. glyoxalate carboligase, EC 4.1.1.47
   2 glyoxylate + proton => 2-Hydroxy-3-oxopropanoate + Carbon dioxide  (cytosol)
   Genes: YOU_RS0101090
   MetaNetX MNXR2736

5. hydroxypyruvate isomerase, EC 5.3.1.22
   3-hydroxypyruvate <=> 2-Hydroxy-3-oxopropanoate  (cytosol)
   Genes: YOU_RS0107315 or YOU_RS0101085
   MetaNetX MNXR3014

6. tartronate semialdehyde reductase irreversible
   2-Hydroxy-3-oxopropanoate + proton + Nicotinamide adenine dinucleotide - reduced => D-glycerate + Nicotinamide adenine dinucleotide  (cytosol)
   Genes: YOU_RS0115630 or YOU_RS0101080

7. tartronate semialdehyde reductase, NADP, EC 1.1.1.60
   2-Hydroxy-3-oxopropanoate + proton + Nicotinamide adenine dinucleotide phosphate - reduced <=> D-glycerate + Nicotinamide adenine dinucleotide phosphate  (cytosol)
   Genes: YOU_RS0101080 or YOU_RS0115630
   MetaNetX MNXR6034

8. Glyoxylate Oxidase
   glyoxylate + Water + Nicotinamide adenine dinucleotide => 2 proton + Nicotinamide adenine dinucleotide - reduced + oxalate(2-)  (cytosol)
   Genes: YOU_RS0108435
   MetaNetX MNXR100304

9. lacaldehyde reductase (S-propane-1,2-diol forming), EC 1.1.1.77
   proton + (S)-lactaldehyde + Nicotinamide adenine dinucleotide - reduced <=> (S)-propane-1,2-diol + Nicotinamide adenine dinucleotide  (cytosol)
   Genes: YOU_RS0107630
   Rhea 15936; KEGG R02258; MetaNetX MNXR95714

10. Phosphoglycolate Phosphatase, EC 3.1.3.18
   2-phosphonatoglycolate(3-) + Water => glycolate + hydrogenphosphate  (cytosol)
   Genes: YOU_RS0109125
   MetaNetX MNXR4193

11. L(+)-tartrate dehydratase, EC 4.2.1.32
   L-tartrate => Water + Oxaloacetate  (cytosol)
   Genes: YOU_RS0116155 or (YOU_RS23885 or YOU_RS0116160)
   MetaNetX MNXR8544

Subsystem: Glyoxylate and dicarboxylate metabolism